# Lysophosphatidylcholine acyltransferase (TAZ1, UniProt Q06510) (part 37 of 42)

Organism: Saccharomyces cerevisiae S288C

## Reactions catalysed
MLCL(0:0/15:1(9Z)/16:1(9Z)/22:0) + PC(15:0/15:0) => CL(15:0/15:1(9Z)/16:1(9Z)/22:0) + LysoPC(15:0/0:0)
MLCL(0:0/15:1(9Z)/16:1(9Z)/22:1(11Z)) + PC(15:0/15:0) => CL(15:0/15:1(9Z)/16:1(9Z)/22:1(11Z)) + LysoPC(15:0/0:0)
MLCL(0:0/15:1(9Z)/16:1(9Z)/22:1(9Z)) + PC(15:0/15:0) => CL(15:0/15:1(9Z)/16:1(9Z)/22:1(9Z)) + LysoPC(15:0/0:0)
MLCL(0:0/15:1(9Z)/16:1(9Z)/24:0) + PC(15:0/15:0) => CL(15:0/15:1(9Z)/16:1(9Z)/24:0) + LysoPC(15:0/0:0)
MLCL(0:0/15:1(9Z)/16:1(9Z)/24:1(11Z)) + PC(15:0/15:0) => CL(15:0/15:1(9Z)/16:1(9Z)/24:1(11Z)) + LysoPC(15:0/0:0)
MLCL(0:0/15:1(9Z)/16:1(9Z)/24:1(9Z)) + PC(15:0/15:0) => CL(15:0/15:1(9Z)/16:1(9Z)/24:1(9Z)) + LysoPC(15:0/0:0)
MLCL(0:0/15:1(9Z)/16:1(9Z)/26:0) + PC(15:0/15:0) => CL(15:0/15:1(9Z)/16:1(9Z)/26:0) + LysoPC(15:0/0:0)
MLCL(0:0/15:1(9Z)/16:1(9Z)/26:1(11Z)) + PC(15:0/15:0) => CL(15:0/15:1(9Z)/16:1(9Z)/26:1(11Z)) + LysoPC(15:0/0:0)
MLCL(0:0/15:1(9Z)/16:1(9Z)/26:1(9Z)) + PC(15:0/15:0) => CL(15:0/15:1(9Z)/16:1(9Z)/26:1(9Z)) + LysoPC(15:0/0:0)
MLCL(0:0/15:1(9Z)/18:0/18:0) + PC(15:0/15:0) => CL(15:0/15:1(9Z)/18:0/18:0) + LysoPC(15:0/0:0)
MLCL(0:0/15:1(9Z)/18:0/18:1(11Z)) + PC(15:0/15:0) => CL(15:0/15:1(9Z)/18:0/18:1(11Z)) + LysoPC(15:0/0:0)
MLCL(0:0/15:1(9Z)/18:0/18:1(9Z)) + PC(15:0/15:0) => CL(15:0/15:1(9Z)/18:0/18:1(9Z)) + LysoPC(15:0/0:0)
MLCL(0:0/15:1(9Z)/18:0/20:0) + PC(15:0/15:0) => CL(15:0/15:1(9Z)/18:0/20:0) + LysoPC(15:0/0:0)
MLCL(0:0/15:1(9Z)/18:0/20:1(11Z)) + PC(15:0/15:0) => CL(15:0/15:1(9Z)/18:0/20:1(11Z)) + LysoPC(15:0/0:0)
MLCL(0:0/15:1(9Z)/18:0/20:1(13Z)) + PC(15:0/15:0) => CL(15:0/15:1(9Z)/18:0/20:1(13Z)) + LysoPC(15:0/0:0)
MLCL(0:0/15:1(9Z)/18:0/22:0) + PC(15:0/15:0) => CL(15:0/15:1(9Z)/18:0/22:0) + LysoPC(15:0/0:0)
MLCL(0:0/15:1(9Z)/18:0/22:1(11Z)) + PC(15:0/15:0) => CL(15:0/15:1(9Z)/18:0/22:1(11Z)) + LysoPC(15:0/0:0)
MLCL(0:0/15:1(9Z)/18:0/22:1(9Z)) + PC(15:0/15:0) => CL(15:0/15:1(9Z)/18:0/22:1(9Z)) + LysoPC(15:0/0:0)
MLCL(0:0/15:1(9Z)/18:0/24:0) + PC(15:0/15:0) => CL(15:0/15:1(9Z)/18:0/24:0) + LysoPC(15:0/0:0)
MLCL(0:0/15:1(9Z)/18:0/24:1(11Z)) + PC(15:0/15:0) => CL(15:0/15:1(9Z)/18:0/24:1(11Z)) + LysoPC(15:0/0:0)
MLCL(0:0/15:1(9Z)/18:0/24:1(9Z)) + PC(15:0/15:0) => CL(15:0/15:1(9Z)/18:0/24:1(9Z)) + LysoPC(15:0/0:0)
MLCL(0:0/15:1(9Z)/18:1(11Z)/18:1(11Z)) + PC(15:0/15:0) => CL(15:0/15:1(9Z)/18:1(11Z)/18:1(11Z)) + LysoPC(15:0/0:0)
MLCL(0:0/15:1(9Z)/18:1(11Z)/18:1(9Z)) + PC(15:0/15:0) => CL(15:0/15:1(9Z)/18:1(11Z)/18:1(9Z)) + LysoPC(15:0/0:0)
MLCL(0:0/15:1(9Z)/18:1(11Z)/20:0) + PC(15:0/15:0) => CL(15:0/15:1(9Z)/18:1(11Z)/20:0) + LysoPC(15:0/0:0)
MLCL(0:0/15:1(9Z)/18:1(11Z)/20:1(11Z)) + PC(15:0/15:0) => CL(15:0/15:1(9Z)/18:1(11Z)/20:1(11Z)) + LysoPC(15:0/0:0)
MLCL(0:0/15:1(9Z)/18:1(11Z)/20:1(13Z)) + PC(15:0/15:0) => CL(15:0/15:1(9Z)/18:1(11Z)/20:1(13Z)) + LysoPC(15:0/0:0)
MLCL(0:0/15:1(9Z)/18:1(11Z)/22:0) + PC(15:0/15:0) => CL(15:0/15:1(9Z)/18:1(11Z)/22:0) + LysoPC(15:0/0:0)
MLCL(0:0/15:1(9Z)/18:1(11Z)/22:1(11Z)) + PC(15:0/15:0) => CL(15:0/15:1(9Z)/18:1(11Z)/22:1(11Z)) + LysoPC(15:0/0:0)
MLCL(0:0/15:1(9Z)/18:1(11Z)/22:1(9Z)) + PC(15:0/15:0) => CL(15:0/15:1(9Z)/18:1(11Z)/22:1(9Z)) + LysoPC(15:0/0:0)
MLCL(0:0/15:1(9Z)/18:1(11Z)/24:0) + PC(15:0/15:0) => CL(15:0/15:1(9Z)/18:1(11Z)/24:0) + LysoPC(15:0/0:0)
MLCL(0:0/15:1(9Z)/18:1(11Z)/24:1(11Z)) + PC(15:0/15:0) => CL(15:0/15:1(9Z)/18:1(11Z)/24:1(11Z)) + LysoPC(15:0/0:0)
MLCL(0:0/15:1(9Z)/18:1(11Z)/24:1(9Z)) + PC(15:0/15:0) => CL(15:0/15:1(9Z)/18:1(11Z)/24:1(9Z)) + LysoPC(15:0/0:0)
MLCL(0:0/15:1(9Z)/18:1(9Z)/18:1(11Z)) + PC(15:0/15:0) => CL(15:0/15:1(9Z)/18:1(9Z)/18:1(11Z)) + LysoPC(15:0/0:0)
MLCL(0:0/15:1(9Z)/18:1(9Z)/18:1(9Z)) + PC(15:0/15:0) => CL(15:0/15:1(9Z)/18:1(9Z)/18:1(9Z)) + LysoPC(15:0/0:0)
MLCL(0:0/15:1(9Z)/18:1(9Z)/20:0) + PC(15:0/15:0) => CL(15:0/15:1(9Z)/18:1(9Z)/20:0) + LysoPC(15:0/0:0)
MLCL(0:0/15:1(9Z)/18:1(9Z)/20:1(11Z)) + PC(15:0/15:0) => CL(15:0/15:1(9Z)/18:1(9Z)/20:1(11Z)) + LysoPC(15:0/0:0)
MLCL(0:0/15:1(9Z)/18:1(9Z)/20:1(13Z)) + PC(15:0/15:0) => CL(15:0/15:1(9Z)/18:1(9Z)/20:1(13Z)) + LysoPC(15:0/0:0)
MLCL(0:0/15:1(9Z)/18:1(9Z)/22:0) + PC(15:0/15:0) => CL(15:0/15:1(9Z)/18:1(9Z)/22:0) + LysoPC(15:0/0:0)
MLCL(0:0/15:1(9Z)/18:1(9Z)/22:1(11Z)) + PC(15:0/15:0) => CL(15:0/15:1(9Z)/18:1(9Z)/22:1(11Z)) + LysoPC(15:0/0:0)
MLCL(0:0/15:1(9Z)/18:1(9Z)/22:1(9Z)) + PC(15:0/15:0) => CL(15:0/15:1(9Z)/18:1(9Z)/22:1(9Z)) + LysoPC(15:0/0:0)
MLCL(0:0/15:1(9Z)/18:1(9Z)/24:0) + PC(15:0/15:0) => CL(15:0/15:1(9Z)/18:1(9Z)/24:0) + LysoPC(15:0/0:0)
MLCL(0:0/15:1(9Z)/18:1(9Z)/24:1(11Z)) + PC(15:0/15:0) => CL(15:0/15:1(9Z)/18:1(9Z)/24:1(11Z)) + LysoPC(15:0/0:0)
MLCL(0:0/15:1(9Z)/18:1(9Z)/24:1(9Z)) + PC(15:0/15:0) => CL(15:0/15:1(9Z)/18:1(9Z)/24:1(9Z)) + LysoPC(15:0/0:0)
MLCL(0:0/15:1(9Z)/20:0/20:0) + PC(15:0/15:0) => CL(15:0/15:1(9Z)/20:0/20:0) + LysoPC(15:0/0:0)
MLCL(0:0/15:1(9Z)/20:0/20:1(11Z)) + PC(15:0/15:0) => CL(15:0/15:1(9Z)/20:0/20:1(11Z)) + LysoPC(15:0/0:0)
MLCL(0:0/15:1(9Z)/20:0/20:1(13Z)) + PC(15:0/15:0) => CL(15:0/15:1(9Z)/20:0/20:1(13Z)) + LysoPC(15:0/0:0)
MLCL(0:0/15:1(9Z)/20:0/22:0) + PC(15:0/15:0) => CL(15:0/15:1(9Z)/20:0/22:0) + LysoPC(15:0/0:0)
MLCL(0:0/15:1(9Z)/20:0/22:1(11Z)) + PC(15:0/15:0) => CL(15:0/15:1(9Z)/20:0/22:1(11Z)) + LysoPC(15:0/0:0)
MLCL(0:0/15:1(9Z)/20:0/22:1(9Z)) + PC(15:0/15:0) => CL(15:0/15:1(9Z)/20:0/22:1(9Z)) + LysoPC(15:0/0:0)
MLCL(0:0/15:1(9Z)/20:1(11Z)/20:1(11Z)) + PC(15:0/15:0) => CL(15:0/15:1(9Z)/20:1(11Z)/20:1(11Z)) + LysoPC(15:0/0:0)
MLCL(0:0/15:1(9Z)/20:1(11Z)/20:1(13Z)) + PC(15:0/15:0) => CL(15:0/15:1(9Z)/20:1(11Z)/20:1(13Z)) + LysoPC(15:0/0:0)
MLCL(0:0/15:1(9Z)/20:1(11Z)/22:0) + PC(15:0/15:0) => CL(15:0/15:1(9Z)/20:1(11Z)/22:0) + LysoPC(15:0/0:0)
MLCL(0:0/15:1(9Z)/20:1(11Z)/22:1(11Z)) + PC(15:0/15:0) => CL(15:0/15:1(9Z)/20:1(11Z)/22:1(11Z)) + LysoPC(15:0/0:0)
MLCL(0:0/15:1(9Z)/20:1(11Z)/22:1(9Z)) + PC(15:0/15:0) => CL(15:0/15:1(9Z)/20:1(11Z)/22:1(9Z)) + LysoPC(15:0/0:0)
MLCL(0:0/15:1(9Z)/20:1(13Z)/20:1(11Z)) + PC(15:0/15:0) => CL(15:0/15:1(9Z)/20:1(13Z)/20:1(11Z)) + LysoPC(15:0/0:0)
MLCL(0:0/15:1(9Z)/20:1(13Z)/20:1(13Z)) + PC(15:0/15:0) => CL(15:0/15:1(9Z)/20:1(13Z)/20:1(13Z)) + LysoPC(15:0/0:0)
MLCL(0:0/15:1(9Z)/20:1(13Z)/22:0) + PC(15:0/15:0) => CL(15:0/15:1(9Z)/20:1(13Z)/22:0) + LysoPC(15:0/0:0)
MLCL(0:0/15:1(9Z)/20:1(13Z)/22:1(11Z)) + PC(15:0/15:0) => CL(15:0/15:1(9Z)/20:1(13Z)/22:1(11Z)) + LysoPC(15:0/0:0)
MLCL(0:0/15:1(9Z)/20:1(13Z)/22:1(9Z)) + PC(15:0/15:0) => CL(15:0/15:1(9Z)/20:1(13Z)/22:1(9Z)) + LysoPC(15:0/0:0)
MLCL(0:0/16:0/15:0/16:0) + PC(15:0/15:0) => CL(15:0/16:0/15:0/16:0) + LysoPC(15:0/0:0)
MLCL(0:0/16:0/16:0/23:1(11Z)) + PC(15:0/15:0) => CL(15:0/16:0/16:0/23:1(11Z)) + LysoPC(15:0/0:0)
MLCL(0:0/16:0/16:0/23:1(9Z)) + PC(15:0/15:0) => CL(15:0/16:0/16:0/23:1(9Z)) + LysoPC(15:0/0:0)
MLCL(0:0/16:0/16:0/25:0) + PC(15:0/15:0) => CL(15:0/16:0/16:0/25:0) + LysoPC(15:0/0:0)
MLCL(0:0/16:0/16:0/25:1(11Z)) + PC(15:0/15:0) => CL(15:0/16:0/16:0/25:1(11Z)) + LysoPC(15:0/0:0)
MLCL(0:0/16:0/16:0/25:1(9Z)) + PC(15:0/15:0) => CL(15:0/16:0/16:0/25:1(9Z)) + LysoPC(15:0/0:0)
MLCL(0:0/16:0/16:1(11Z)/23:1(11Z)) + PC(15:0/15:0) => CL(15:0/16:0/16:1(11Z)/23:1(11Z)) + LysoPC(15:0/0:0)
MLCL(0:0/16:0/16:1(11Z)/23:1(9Z)) + PC(15:0/15:0) => CL(15:0/16:0/16:1(11Z)/23:1(9Z)) + LysoPC(15:0/0:0)
MLCL(0:0/16:0/16:1(11Z)/25:0) + PC(15:0/15:0) => CL(15:0/16:0/16:1(11Z)/25:0) + LysoPC(15:0/0:0)
MLCL(0:0/16:0/16:1(11Z)/25:1(11Z)) + PC(15:0/15:0) => CL(15:0/16:0/16:1(11Z)/25:1(11Z)) + LysoPC(15:0/0:0)
MLCL(0:0/16:0/16:1(11Z)/25:1(9Z)) + PC(15:0/15:0) => CL(15:0/16:0/16:1(11Z)/25:1(9Z)) + LysoPC(15:0/0:0)
MLCL(0:0/16:0/16:1(9Z)/23:1(11Z)) + PC(15:0/15:0) => CL(15:0/16:0/16:1(9Z)/23:1(11Z)) + LysoPC(15:0/0:0)
MLCL(0:0/16:0/16:1(9Z)/23:1(9Z)) + PC(15:0/15:0) => CL(15:0/16:0/16:1(9Z)/23:1(9Z)) + LysoPC(15:0/0:0)
MLCL(0:0/16:0/16:1(9Z)/25:0) + PC(15:0/15:0) => CL(15:0/16:0/16:1(9Z)/25:0) + LysoPC(15:0/0:0)
MLCL(0:0/16:0/16:1(9Z)/25:1(11Z)) + PC(15:0/15:0) => CL(15:0/16:0/16:1(9Z)/25:1(11Z)) + LysoPC(15:0/0:0)
MLCL(0:0/16:0/16:1(9Z)/25:1(9Z)) + PC(15:0/15:0) => CL(15:0/16:0/16:1(9Z)/25:1(9Z)) + LysoPC(15:0/0:0)
MLCL(0:0/16:0/18:0/23:1(11Z)) + PC(15:0/15:0) => CL(15:0/16:0/18:0/23:1(11Z)) + LysoPC(15:0/0:0)
MLCL(0:0/16:0/18:0/23:1(9Z)) + PC(15:0/15:0) => CL(15:0/16:0/18:0/23:1(9Z)) + LysoPC(15:0/0:0)
MLCL(0:0/16:0/18:1(11Z)/23:1(11Z)) + PC(15:0/15:0) => CL(15:0/16:0/18:1(11Z)/23:1(11Z)) + LysoPC(15:0/0:0)
MLCL(0:0/16:0/18:1(11Z)/23:1(9Z)) + PC(15:0/15:0) => CL(15:0/16:0/18:1(11Z)/23:1(9Z)) + LysoPC(15:0/0:0)
MLCL(0:0/16:0/18:1(9Z)/23:1(11Z)) + PC(15:0/15:0) => CL(15:0/16:0/18:1(9Z)/23:1(11Z)) + LysoPC(15:0/0:0)
MLCL(0:0/16:0/18:1(9Z)/23:1(9Z)) + PC(15:0/15:0) => CL(15:0/16:0/18:1(9Z)/23:1(9Z)) + LysoPC(15:0/0:0)
MLCL(0:0/16:1(11Z)/15:0/16:1(11Z)) + PC(15:0/15:0) => CL(15:0/16:1(11Z)/15:0/16:1(11Z)) + LysoPC(15:0/0:0)
MLCL(0:0/16:1(11Z)/15:0/16:1(9Z)) + PC(15:0/15:0) => CL(15:0/16:1(11Z)/15:0/16:1(9Z)) + LysoPC(15:0/0:0)
MLCL(0:0/16:1(11Z)/16:1(11Z)/23:1(11Z)) + PC(15:0/15:0) => CL(15:0/16:1(11Z)/16:1(11Z)/23:1(11Z)) + LysoPC(15:0/0:0)
MLCL(0:0/16:1(11Z)/16:1(11Z)/23:1(9Z)) + PC(15:0/15:0) => CL(15:0/16:1(11Z)/16:1(11Z)/23:1(9Z)) + LysoPC(15:0/0:0)
MLCL(0:0/16:1(11Z)/16:1(11Z)/25:0) + PC(15:0/15:0) => CL(15:0/16:1(11Z)/16:1(11Z)/25:0) + LysoPC(15:0/0:0)
MLCL(0:0/16:1(11Z)/16:1(11Z)/25:1(11Z)) + PC(15:0/15:0) => CL(15:0/16:1(11Z)/16:1(11Z)/25:1(11Z)) + LysoPC(15:0/0:0)
MLCL(0:0/16:1(11Z)/16:1(11Z)/25:1(9Z)) + PC(15:0/15:0) => CL(15:0/16:1(11Z)/16:1(11Z)/25:1(9Z)) + LysoPC(15:0/0:0)
MLCL(0:0/16:1(11Z)/16:1(9Z)/23:1(11Z)) + PC(15:0/15:0) => CL(15:0/16:1(11Z)/16:1(9Z)/23:1(11Z)) + LysoPC(15:0/0:0)
MLCL(0:0/16:1(11Z)/16:1(9Z)/23:1(9Z)) + PC(15:0/15:0) => CL(15:0/16:1(11Z)/16:1(9Z)/23:1(9Z)) + LysoPC(15:0/0:0)
MLCL(0:0/16:1(11Z)/16:1(9Z)/25:0) + PC(15:0/15:0) => CL(15:0/16:1(11Z)/16:1(9Z)/25:0) + LysoPC(15:0/0:0)
MLCL(0:0/16:1(11Z)/16:1(9Z)/25:1(11Z)) + PC(15:0/15:0) => CL(15:0/16:1(11Z)/16:1(9Z)/25:1(11Z)) + LysoPC(15:0/0:0)
MLCL(0:0/16:1(11Z)/16:1(9Z)/25:1(9Z)) + PC(15:0/15:0) => CL(15:0/16:1(11Z)/16:1(9Z)/25:1(9Z)) + LysoPC(15:0/0:0)
MLCL(0:0/16:1(11Z)/18:0/23:1(11Z)) + PC(15:0/15:0) => CL(15:0/16:1(11Z)/18:0/23:1(11Z)) + LysoPC(15:0/0:0)
MLCL(0:0/16:1(11Z)/18:0/23:1(9Z)) + PC(15:0/15:0) => CL(15:0/16:1(11Z)/18:0/23:1(9Z)) + LysoPC(15:0/0:0)
MLCL(0:0/16:1(11Z)/18:1(11Z)/23:1(11Z)) + PC(15:0/15:0) => CL(15:0/16:1(11Z)/18:1(11Z)/23:1(11Z)) + LysoPC(15:0/0:0)
MLCL(0:0/16:1(11Z)/18:1(11Z)/23:1(9Z)) + PC(15:0/15:0) => CL(15:0/16:1(11Z)/18:1(11Z)/23:1(9Z)) + LysoPC(15:0/0:0)
MLCL(0:0/16:1(11Z)/18:1(9Z)/23:1(11Z)) + PC(15:0/15:0) => CL(15:0/16:1(11Z)/18:1(9Z)/23:1(11Z)) + LysoPC(15:0/0:0)
MLCL(0:0/16:1(11Z)/18:1(9Z)/23:1(9Z)) + PC(15:0/15:0) => CL(15:0/16:1(11Z)/18:1(9Z)/23:1(9Z)) + LysoPC(15:0/0:0)
MLCL(0:0/16:1(9Z)/15:0/16:1(11Z)) + PC(15:0/15:0) => CL(15:0/16:1(9Z)/15:0/16:1(11Z)) + LysoPC(15:0/0:0)
MLCL(0:0/16:1(9Z)/15:0/16:1(9Z)) + PC(15:0/15:0) => CL(15:0/16:1(9Z)/15:0/16:1(9Z)) + LysoPC(15:0/0:0)
MLCL(0:0/16:1(9Z)/16:1(11Z)/23:1(11Z)) + PC(15:0/15:0) => CL(15:0/16:1(9Z)/16:1(11Z)/23:1(11Z)) + LysoPC(15:0/0:0)
MLCL(0:0/16:1(9Z)/16:1(11Z)/23:1(9Z)) + PC(15:0/15:0) => CL(15:0/16:1(9Z)/16:1(11Z)/23:1(9Z)) + LysoPC(15:0/0:0)
MLCL(0:0/16:1(9Z)/16:1(11Z)/25:0) + PC(15:0/15:0) => CL(15:0/16:1(9Z)/16:1(11Z)/25:0) + LysoPC(15:0/0:0)
MLCL(0:0/16:1(9Z)/16:1(11Z)/25:1(11Z)) + PC(15:0/15:0) => CL(15:0/16:1(9Z)/16:1(11Z)/25:1(11Z)) + LysoPC(15:0/0:0)
MLCL(0:0/16:1(9Z)/16:1(11Z)/25:1(9Z)) + PC(15:0/15:0) => CL(15:0/16:1(9Z)/16:1(11Z)/25:1(9Z)) + LysoPC(15:0/0:0)
MLCL(0:0/16:1(9Z)/16:1(9Z)/23:1(11Z)) + PC(15:0/15:0) => CL(15:0/16:1(9Z)/16:1(9Z)/23:1(11Z)) + LysoPC(15:0/0:0)
MLCL(0:0/16:1(9Z)/16:1(9Z)/23:1(9Z)) + PC(15:0/15:0) => CL(15:0/16:1(9Z)/16:1(9Z)/23:1(9Z)) + LysoPC(15:0/0:0)
MLCL(0:0/16:1(9Z)/16:1(9Z)/25:0) + PC(15:0/15:0) => CL(15:0/16:1(9Z)/16:1(9Z)/25:0) + LysoPC(15:0/0:0)
MLCL(0:0/16:1(9Z)/16:1(9Z)/25:1(11Z)) + PC(15:0/15:0) => CL(15:0/16:1(9Z)/16:1(9Z)/25:1(11Z)) + LysoPC(15:0/0:0)
MLCL(0:0/16:1(9Z)/16:1(9Z)/25:1(9Z)) + PC(15:0/15:0) => CL(15:0/16:1(9Z)/16:1(9Z)/25:1(9Z)) + LysoPC(15:0/0:0)
MLCL(0:0/16:1(9Z)/18:0/23:1(11Z)) + PC(15:0/15:0) => CL(15:0/16:1(9Z)/18:0/23:1(11Z)) + LysoPC(15:0/0:0)
MLCL(0:0/16:1(9Z)/18:0/23:1(9Z)) + PC(15:0/15:0) => CL(15:0/16:1(9Z)/18:0/23:1(9Z)) + LysoPC(15:0/0:0)
MLCL(0:0/16:1(9Z)/18:1(11Z)/23:1(11Z)) + PC(15:0/15:0) => CL(15:0/16:1(9Z)/18:1(11Z)/23:1(11Z)) + LysoPC(15:0/0:0)
MLCL(0:0/16:1(9Z)/18:1(11Z)/23:1(9Z)) + PC(15:0/15:0) => CL(15:0/16:1(9Z)/18:1(11Z)/23:1(9Z)) + LysoPC(15:0/0:0)
MLCL(0:0/16:1(9Z)/18:1(9Z)/23:1(11Z)) + PC(15:0/15:0) => CL(15:0/16:1(9Z)/18:1(9Z)/23:1(11Z)) + LysoPC(15:0/0:0)
MLCL(0:0/16:1(9Z)/18:1(9Z)/23:1(9Z)) + PC(15:0/15:0) => CL(15:0/16:1(9Z)/18:1(9Z)/23:1(9Z)) + LysoPC(15:0/0:0)
MLCL(0:0/18:0/15:0/18:0) + PC(15:0/15:0) => CL(15:0/18:0/15:0/18:0) + LysoPC(15:0/0:0)
MLCL(0:0/18:1(11Z)/15:0/18:1(11Z)) + PC(15:0/15:0) => CL(15:0/18:1(11Z)/15:0/18:1(11Z)) + LysoPC(15:0/0:0)
MLCL(0:0/18:1(11Z)/15:0/18:1(9Z)) + PC(15:0/15:0) => CL(15:0/18:1(11Z)/15:0/18:1(9Z)) + LysoPC(15:0/0:0)
MLCL(0:0/18:1(9Z)/15:0/18:1(11Z)) + PC(15:0/15:0) => CL(15:0/18:1(9Z)/15:0/18:1(11Z)) + LysoPC(15:0/0:0)
MLCL(0:0/18:1(9Z)/15:0/18:1(9Z)) + PC(15:0/15:0) => CL(15:0/18:1(9Z)/15:0/18:1(9Z)) + LysoPC(15:0/0:0)
MLCL(0:0/20:0/15:0/20:0) + PC(15:0/15:0) => CL(15:0/20:0/15:0/20:0) + LysoPC(15:0/0:0)
MLCL(0:0/20:1(11Z)/15:0/20:1(11Z)) + PC(15:0/15:0) => CL(15:0/20:1(11Z)/15:0/20:1(11Z)) + LysoPC(15:0/0:0)
MLCL(0:0/20:1(11Z)/15:0/20:1(13Z)) + PC(15:0/15:0) => CL(15:0/20:1(11Z)/15:0/20:1(13Z)) + LysoPC(15:0/0:0)
MLCL(0:0/20:1(13Z)/15:0/20:1(11Z)) + PC(15:0/15:0) => CL(15:0/20:1(13Z)/15:0/20:1(11Z)) + LysoPC(15:0/0:0)
MLCL(0:0/20:1(13Z)/15:0/20:1(13Z)) + PC(15:0/15:0) => CL(15:0/20:1(13Z)/15:0/20:1(13Z)) + LysoPC(15:0/0:0)
MLCL(0:0/15:1(11Z)/15:1(11Z)/15:1(11Z)) + PC(15:1(11Z)/15:1(11Z)) => CL(15:1(11Z)/15:1(11Z)/15:1(11Z)/15:1(11Z)) + LysoPC(15:1(11Z)/0:0)
MLCL(0:0/15:1(11Z)/15:1(11Z)/15:1(9Z)) + PC(15:1(11Z)/15:1(11Z)) => CL(15:1(11Z)/15:1(11Z)/15:1(11Z)/15:1(9Z)) + LysoPC(15:1(11Z)/0:0)
MLCL(0:0/15:1(11Z)/15:1(11Z)/23:1(11Z)) + PC(15:1(11Z)/15:1(11Z)) => CL(15:1(11Z)/15:1(11Z)/15:1(11Z)/23:1(11Z)) + LysoPC(15:1(11Z)/0:0)
MLCL(0:0/15:1(11Z)/15:1(11Z)/23:1(9Z)) + PC(15:1(11Z)/15:1(11Z)) => CL(15:1(11Z)/15:1(11Z)/15:1(11Z)/23:1(9Z)) + LysoPC(15:1(11Z)/0:0)
MLCL(0:0/15:1(11Z)/15:1(11Z)/25:0) + PC(15:1(11Z)/15:1(11Z)) => CL(15:1(11Z)/15:1(11Z)/15:1(11Z)/25:0) + LysoPC(15:1(11Z)/0:0)
MLCL(0:0/15:1(11Z)/15:1(11Z)/25:1(11Z)) + PC(15:1(11Z)/15:1(11Z)) => CL(15:1(11Z)/15:1(11Z)/15:1(11Z)/25:1(11Z)) + LysoPC(15:1(11Z)/0:0)
MLCL(0:0/15:1(11Z)/15:1(11Z)/25:1(9Z)) + PC(15:1(11Z)/15:1(11Z)) => CL(15:1(11Z)/15:1(11Z)/15:1(11Z)/25:1(9Z)) + LysoPC(15:1(11Z)/0:0)
MLCL(0:0/15:1(11Z)/15:1(11Z)/27:0) + PC(15:1(11Z)/15:1(11Z)) => CL(15:1(11Z)/15:1(11Z)/15:1(11Z)/27:0) + LysoPC(15:1(11Z)/0:0)
MLCL(0:0/15:1(11Z)/15:1(11Z)/27:1(11Z)) + PC(15:1(11Z)/15:1(11Z)) => CL(15:1(11Z)/15:1(11Z)/15:1(11Z)/27:1(11Z)) + LysoPC(15:1(11Z)/0:0)
MLCL(0:0/15:1(11Z)/15:1(11Z)/27:1(9Z)) + PC(15:1(11Z)/15:1(11Z)) => CL(15:1(11Z)/15:1(11Z)/15:1(11Z)/27:1(9Z)) + LysoPC(15:1(11Z)/0:0)
MLCL(0:0/15:1(11Z)/15:1(9Z)/15:1(11Z)) + PC(15:1(11Z)/15:1(11Z)) => CL(15:1(11Z)/15:1(11Z)/15:1(9Z)/15:1(11Z)) + LysoPC(15:1(11Z)/0:0)
MLCL(0:0/15:1(11Z)/15:1(9Z)/15:1(9Z)) + PC(15:1(11Z)/15:1(11Z)) => CL(15:1(11Z)/15:1(11Z)/15:1(9Z)/15:1(9Z)) + LysoPC(15:1(11Z)/0:0)
MLCL(0:0/15:1(11Z)/15:1(9Z)/23:1(11Z)) + PC(15:1(11Z)/15:1(11Z)) => CL(15:1(11Z)/15:1(11Z)/15:1(9Z)/23:1(11Z)) + LysoPC(15:1(11Z)/0:0)
MLCL(0:0/15:1(11Z)/15:1(9Z)/23:1(9Z)) + PC(15:1(11Z)/15:1(11Z)) => CL(15:1(11Z)/15:1(11Z)/15:1(9Z)/23:1(9Z)) + LysoPC(15:1(11Z)/0:0)
MLCL(0:0/15:1(11Z)/15:1(9Z)/25:0) + PC(15:1(11Z)/15:1(11Z)) => CL(15:1(11Z)/15:1(11Z)/15:1(9Z)/25:0) + LysoPC(15:1(11Z)/0:0)
MLCL(0:0/15:1(11Z)/15:1(9Z)/25:1(11Z)) + PC(15:1(11Z)/15:1(11Z)) => CL(15:1(11Z)/15:1(11Z)/15:1(9Z)/25:1(11Z)) + LysoPC(15:1(11Z)/0:0)
MLCL(0:0/15:1(11Z)/15:1(9Z)/25:1(9Z)) + PC(15:1(11Z)/15:1(11Z)) => CL(15:1(11Z)/15:1(11Z)/15:1(9Z)/25:1(9Z)) + LysoPC(15:1(11Z)/0:0)
MLCL(0:0/15:1(11Z)/15:1(9Z)/27:0) + PC(15:1(11Z)/15:1(11Z)) => CL(15:1(11Z)/15:1(11Z)/15:1(9Z)/27:0) + LysoPC(15:1(11Z)/0:0)
MLCL(0:0/15:1(11Z)/15:1(9Z)/27:1(11Z)) + PC(15:1(11Z)/15:1(11Z)) => CL(15:1(11Z)/15:1(11Z)/15:1(9Z)/27:1(11Z)) + LysoPC(15:1(11Z)/0:0)
MLCL(0:0/15:1(11Z)/15:1(9Z)/27:1(9Z)) + PC(15:1(11Z)/15:1(11Z)) => CL(15:1(11Z)/15:1(11Z)/15:1(9Z)/27:1(9Z)) + LysoPC(15:1(11Z)/0:0)
MLCL(0:0/15:1(11Z)/16:0/16:1(11Z)) + PC(15:1(11Z)/15:1(11Z)) => CL(15:1(11Z)/15:1(11Z)/16:0/16:1(11Z)) + LysoPC(15:1(11Z)/0:0)
MLCL(0:0/15:1(11Z)/16:0/16:1(9Z)) + PC(15:1(11Z)/15:1(11Z)) => CL(15:1(11Z)/15:1(11Z)/16:0/16:1(9Z)) + LysoPC(15:1(11Z)/0:0)
MLCL(0:0/15:1(11Z)/16:0/18:0) + PC(15:1(11Z)/15:1(11Z)) => CL(15:1(11Z)/15:1(11Z)/16:0/18:0) + LysoPC(15:1(11Z)/0:0)
MLCL(0:0/15:1(11Z)/16:0/18:1(11Z)) + PC(15:1(11Z)/15:1(11Z)) => CL(15:1(11Z)/15:1(11Z)/16:0/18:1(11Z)) + LysoPC(15:1(11Z)/0:0)
MLCL(0:0/15:1(11Z)/16:0/18:1(9Z)) + PC(15:1(11Z)/15:1(11Z)) => CL(15:1(11Z)/15:1(11Z)/16:0/18:1(9Z)) + LysoPC(15:1(11Z)/0:0)
MLCL(0:0/15:1(11Z)/16:0/20:0) + PC(15:1(11Z)/15:1(11Z)) => CL(15:1(11Z)/15:1(11Z)/16:0/20:0) + LysoPC(15:1(11Z)/0:0)
MLCL(0:0/15:1(11Z)/16:0/20:1(11Z)) + PC(15:1(11Z)/15:1(11Z)) => CL(15:1(11Z)/15:1(11Z)/16:0/20:1(11Z)) + LysoPC(15:1(11Z)/0:0)
MLCL(0:0/15:1(11Z)/16:0/20:1(13Z)) + PC(15:1(11Z)/15:1(11Z)) => CL(15:1(11Z)/15:1(11Z)/16:0/20:1(13Z)) + LysoPC(15:1(11Z)/0:0)
MLCL(0:0/15:1(11Z)/16:0/22:0) + PC(15:1(11Z)/15:1(11Z)) => CL(15:1(11Z)/15:1(11Z)/16:0/22:0) + LysoPC(15:1(11Z)/0:0)
MLCL(0:0/15:1(11Z)/16:0/22:1(11Z)) + PC(15:1(11Z)/15:1(11Z)) => CL(15:1(11Z)/15:1(11Z)/16:0/22:1(11Z)) + LysoPC(15:1(11Z)/0:0)
MLCL(0:0/15:1(11Z)/16:0/22:1(9Z)) + PC(15:1(11Z)/15:1(11Z)) => CL(15:1(11Z)/15:1(11Z)/16:0/22:1(9Z)) + LysoPC(15:1(11Z)/0:0)
MLCL(0:0/15:1(11Z)/16:0/24:0) + PC(15:1(11Z)/15:1(11Z)) => CL(15:1(11Z)/15:1(11Z)/16:0/24:0) + LysoPC(15:1(11Z)/0:0)
MLCL(0:0/15:1(11Z)/16:0/24:1(11Z)) + PC(15:1(11Z)/15:1(11Z)) => CL(15:1(11Z)/15:1(11Z)/16:0/24:1(11Z)) + LysoPC(15:1(11Z)/0:0)
MLCL(0:0/15:1(11Z)/16:0/24:1(9Z)) + PC(15:1(11Z)/15:1(11Z)) => CL(15:1(11Z)/15:1(11Z)/16:0/24:1(9Z)) + LysoPC(15:1(11Z)/0:0)
MLCL(0:0/15:1(11Z)/16:0/26:0) + PC(15:1(11Z)/15:1(11Z)) => CL(15:1(11Z)/15:1(11Z)/16:0/26:0) + LysoPC(15:1(11Z)/0:0)
MLCL(0:0/15:1(11Z)/16:0/26:1(11Z)) + PC(15:1(11Z)/15:1(11Z)) => CL(15:1(11Z)/15:1(11Z)/16:0/26:1(11Z)) + LysoPC(15:1(11Z)/0:0)
MLCL(0:0/15:1(11Z)/16:0/26:1(9Z)) + PC(15:1(11Z)/15:1(11Z)) => CL(15:1(11Z)/15:1(11Z)/16:0/26:1(9Z)) + LysoPC(15:1(11Z)/0:0)
MLCL(0:0/15:1(11Z)/16:1(11Z)/18:0) + PC(15:1(11Z)/15:1(11Z)) => CL(15:1(11Z)/15:1(11Z)/16:1(11Z)/18:0) + LysoPC(15:1(11Z)/0:0)
MLCL(0:0/15:1(11Z)/16:1(11Z)/18:1(11Z)) + PC(15:1(11Z)/15:1(11Z)) => CL(15:1(11Z)/15:1(11Z)/16:1(11Z)/18:1(11Z)) + LysoPC(15:1(11Z)/0:0)
MLCL(0:0/15:1(11Z)/16:1(11Z)/18:1(9Z)) + PC(15:1(11Z)/15:1(11Z)) => CL(15:1(11Z)/15:1(11Z)/16:1(11Z)/18:1(9Z)) + LysoPC(15:1(11Z)/0:0)
MLCL(0:0/15:1(11Z)/16:1(11Z)/20:0) + PC(15:1(11Z)/15:1(11Z)) => CL(15:1(11Z)/15:1(11Z)/16:1(11Z)/20:0) + LysoPC(15:1(11Z)/0:0)
MLCL(0:0/15:1(11Z)/16:1(11Z)/20:1(11Z)) + PC(15:1(11Z)/15:1(11Z)) => CL(15:1(11Z)/15:1(11Z)/16:1(11Z)/20:1(11Z)) + LysoPC(15:1(11Z)/0:0)
MLCL(0:0/15:1(11Z)/16:1(11Z)/20:1(13Z)) + PC(15:1(11Z)/15:1(11Z)) => CL(15:1(11Z)/15:1(11Z)/16:1(11Z)/20:1(13Z)) + LysoPC(15:1(11Z)/0:0)
MLCL(0:0/15:1(11Z)/16:1(11Z)/22:0) + PC(15:1(11Z)/15:1(11Z)) => CL(15:1(11Z)/15:1(11Z)/16:1(11Z)/22:0) + LysoPC(15:1(11Z)/0:0)
MLCL(0:0/15:1(11Z)/16:1(11Z)/22:1(11Z)) + PC(15:1(11Z)/15:1(11Z)) => CL(15:1(11Z)/15:1(11Z)/16:1(11Z)/22:1(11Z)) + LysoPC(15:1(11Z)/0:0)
MLCL(0:0/15:1(11Z)/16:1(11Z)/22:1(9Z)) + PC(15:1(11Z)/15:1(11Z)) => CL(15:1(11Z)/15:1(11Z)/16:1(11Z)/22:1(9Z)) + LysoPC(15:1(11Z)/0:0)
MLCL(0:0/15:1(11Z)/16:1(11Z)/24:0) + PC(15:1(11Z)/15:1(11Z)) => CL(15:1(11Z)/15:1(11Z)/16:1(11Z)/24:0) + LysoPC(15:1(11Z)/0:0)
MLCL(0:0/15:1(11Z)/16:1(11Z)/24:1(11Z)) + PC(15:1(11Z)/15:1(11Z)) => CL(15:1(11Z)/15:1(11Z)/16:1(11Z)/24:1(11Z)) + LysoPC(15:1(11Z)/0:0)
MLCL(0:0/15:1(11Z)/16:1(11Z)/24:1(9Z)) + PC(15:1(11Z)/15:1(11Z)) => CL(15:1(11Z)/15:1(11Z)/16:1(11Z)/24:1(9Z)) + LysoPC(15:1(11Z)/0:0)
MLCL(0:0/15:1(11Z)/16:1(11Z)/26:0) + PC(15:1(11Z)/15:1(11Z)) => CL(15:1(11Z)/15:1(11Z)/16:1(11Z)/26:0) + LysoPC(15:1(11Z)/0:0)
MLCL(0:0/15:1(11Z)/16:1(11Z)/26:1(11Z)) + PC(15:1(11Z)/15:1(11Z)) => CL(15:1(11Z)/15:1(11Z)/16:1(11Z)/26:1(11Z)) + LysoPC(15:1(11Z)/0:0)
MLCL(0:0/15:1(11Z)/16:1(11Z)/26:1(9Z)) + PC(15:1(11Z)/15:1(11Z)) => CL(15:1(11Z)/15:1(11Z)/16:1(11Z)/26:1(9Z)) + LysoPC(15:1(11Z)/0:0)
MLCL(0:0/15:1(11Z)/16:1(9Z)/18:0) + PC(15:1(11Z)/15:1(11Z)) => CL(15:1(11Z)/15:1(11Z)/16:1(9Z)/18:0) + LysoPC(15:1(11Z)/0:0)
MLCL(0:0/15:1(11Z)/16:1(9Z)/18:1(11Z)) + PC(15:1(11Z)/15:1(11Z)) => CL(15:1(11Z)/15:1(11Z)/16:1(9Z)/18:1(11Z)) + LysoPC(15:1(11Z)/0:0)
MLCL(0:0/15:1(11Z)/16:1(9Z)/18:1(9Z)) + PC(15:1(11Z)/15:1(11Z)) => CL(15:1(11Z)/15:1(11Z)/16:1(9Z)/18:1(9Z)) + LysoPC(15:1(11Z)/0:0)
MLCL(0:0/15:1(11Z)/16:1(9Z)/20:0) + PC(15:1(11Z)/15:1(11Z)) => CL(15:1(11Z)/15:1(11Z)/16:1(9Z)/20:0) + LysoPC(15:1(11Z)/0:0)
MLCL(0:0/15:1(11Z)/16:1(9Z)/20:1(11Z)) + PC(15:1(11Z)/15:1(11Z)) => CL(15:1(11Z)/15:1(11Z)/16:1(9Z)/20:1(11Z)) + LysoPC(15:1(11Z)/0:0)
MLCL(0:0/15:1(11Z)/16:1(9Z)/20:1(13Z)) + PC(15:1(11Z)/15:1(11Z)) => CL(15:1(11Z)/15:1(11Z)/16:1(9Z)/20:1(13Z)) + LysoPC(15:1(11Z)/0:0)
MLCL(0:0/15:1(11Z)/16:1(9Z)/22:0) + PC(15:1(11Z)/15:1(11Z)) => CL(15:1(11Z)/15:1(11Z)/16:1(9Z)/22:0) + LysoPC(15:1(11Z)/0:0)
MLCL(0:0/15:1(11Z)/16:1(9Z)/22:1(11Z)) + PC(15:1(11Z)/15:1(11Z)) => CL(15:1(11Z)/15:1(11Z)/16:1(9Z)/22:1(11Z)) + LysoPC(15:1(11Z)/0:0)
MLCL(0:0/15:1(11Z)/16:1(9Z)/22:1(9Z)) + PC(15:1(11Z)/15:1(11Z)) => CL(15:1(11Z)/15:1(11Z)/16:1(9Z)/22:1(9Z)) + LysoPC(15:1(11Z)/0:0)
MLCL(0:0/15:1(11Z)/16:1(9Z)/24:0) + PC(15:1(11Z)/15:1(11Z)) => CL(15:1(11Z)/15:1(11Z)/16:1(9Z)/24:0) + LysoPC(15:1(11Z)/0:0)
MLCL(0:0/15:1(11Z)/16:1(9Z)/24:1(11Z)) + PC(15:1(11Z)/15:1(11Z)) => CL(15:1(11Z)/15:1(11Z)/16:1(9Z)/24:1(11Z)) + LysoPC(15:1(11Z)/0:0)
MLCL(0:0/15:1(11Z)/16:1(9Z)/24:1(9Z)) + PC(15:1(11Z)/15:1(11Z)) => CL(15:1(11Z)/15:1(11Z)/16:1(9Z)/24:1(9Z)) + LysoPC(15:1(11Z)/0:0)
MLCL(0:0/15:1(11Z)/16:1(9Z)/26:0) + PC(15:1(11Z)/15:1(11Z)) => CL(15:1(11Z)/15:1(11Z)/16:1(9Z)/26:0) + LysoPC(15:1(11Z)/0:0)
MLCL(0:0/15:1(11Z)/16:1(9Z)/26:1(11Z)) + PC(15:1(11Z)/15:1(11Z)) => CL(15:1(11Z)/15:1(11Z)/16:1(9Z)/26:1(11Z)) + LysoPC(15:1(11Z)/0:0)
MLCL(0:0/15:1(11Z)/16:1(9Z)/26:1(9Z)) + PC(15:1(11Z)/15:1(11Z)) => CL(15:1(11Z)/15:1(11Z)/16:1(9Z)/26:1(9Z)) + LysoPC(15:1(11Z)/0:0)
MLCL(0:0/15:1(11Z)/18:0/18:1(11Z)) + PC(15:1(11Z)/15:1(11Z)) => CL(15:1(11Z)/15:1(11Z)/18:0/18:1(11Z)) + LysoPC(15:1(11Z)/0:0)
MLCL(0:0/15:1(11Z)/18:0/18:1(9Z)) + PC(15:1(11Z)/15:1(11Z)) => CL(15:1(11Z)/15:1(11Z)/18:0/18:1(9Z)) + LysoPC(15:1(11Z)/0:0)
MLCL(0:0/15:1(11Z)/18:0/20:0) + PC(15:1(11Z)/15:1(11Z)) => CL(15:1(11Z)/15:1(11Z)/18:0/20:0) + LysoPC(15:1(11Z)/0:0)
MLCL(0:0/15:1(11Z)/18:0/20:1(11Z)) + PC(15:1(11Z)/15:1(11Z)) => CL(15:1(11Z)/15:1(11Z)/18:0/20:1(11Z)) + LysoPC(15:1(11Z)/0:0)
MLCL(0:0/15:1(11Z)/18:0/20:1(13Z)) + PC(15:1(11Z)/15:1(11Z)) => CL(15:1(11Z)/15:1(11Z)/18:0/20:1(13Z)) + LysoPC(15:1(11Z)/0:0)
MLCL(0:0/15:1(11Z)/18:0/22:0) + PC(15:1(11Z)/15:1(11Z)) => CL(15:1(11Z)/15:1(11Z)/18:0/22:0) + LysoPC(15:1(11Z)/0:0)
MLCL(0:0/15:1(11Z)/18:0/22:1(11Z)) + PC(15:1(11Z)/15:1(11Z)) => CL(15:1(11Z)/15:1(11Z)/18:0/22:1(11Z)) + LysoPC(15:1(11Z)/0:0)
MLCL(0:0/15:1(11Z)/18:0/22:1(9Z)) + PC(15:1(11Z)/15:1(11Z)) => CL(15:1(11Z)/15:1(11Z)/18:0/22:1(9Z)) + LysoPC(15:1(11Z)/0:0)
MLCL(0:0/15:1(11Z)/18:0/24:0) + PC(15:1(11Z)/15:1(11Z)) => CL(15:1(11Z)/15:1(11Z)/18:0/24:0) + LysoPC(15:1(11Z)/0:0)
MLCL(0:0/15:1(11Z)/18:0/24:1(11Z)) + PC(15:1(11Z)/15:1(11Z)) => CL(15:1(11Z)/15:1(11Z)/18:0/24:1(11Z)) + LysoPC(15:1(11Z)/0:0)
MLCL(0:0/15:1(11Z)/18:0/24:1(9Z)) + PC(15:1(11Z)/15:1(11Z)) => CL(15:1(11Z)/15:1(11Z)/18:0/24:1(9Z)) + LysoPC(15:1(11Z)/0:0)
MLCL(0:0/15:1(11Z)/18:1(11Z)/20:0) + PC(15:1(11Z)/15:1(11Z)) => CL(15:1(11Z)/15:1(11Z)/18:1(11Z)/20:0) + LysoPC(15:1(11Z)/0:0)
MLCL(0:0/15:1(11Z)/18:1(11Z)/20:1(11Z)) + PC(15:1(11Z)/15:1(11Z)) => CL(15:1(11Z)/15:1(11Z)/18:1(11Z)/20:1(11Z)) + LysoPC(15:1(11Z)/0:0)